KB1 (AGStecher/OMM12-Resource): 2-oxoglutarate decarboxylation to succinyl-CoA
Organism: Enterococcus faecalis
9 reactions and 9 genes.

reaction | equation | compartment | EC | gene rule | PMID
pyruvate:NAD+ 2-oxidoreductase (CoA-acetylating) | Pyruvate + NAD + CoA => CO2 + NADH + Acetyl-CoA | cytosol | 1.8.1.4, 1.6.4.3 | (QQR12054_1 and (QQR12055_1 or QQR12272_1)) or QQR11797_1 or QQR12056_1 or QQR12057_1 or QQR12271_1 or QQR12274_1 or QQR13059_1 | -
glycine synthase | NAD + Glycine + Tetrahydrofolate => CO2 + NADH + NH3 + 5-10-Methylenetetrahydrofolate | cytosol | 1.8.1.4, 1.6.4.3 | QQR11797_1 or QQR12057_1 or QQR12274_1 or QQR13059_1 | -
Dihydrolipoamide:NAD+ oxidoreductase | NAD + Dihydrolipoamide <=> H+ + NADH + Lipoamide | cytosol | 1.8.1.4, 1.6.4.3 | QQR11797_1 or QQR12057_1 or QQR12274_1 or QQR13059_1 | -
2-oxoadipate dehydrogenase complex | H+ + NAD + CoA + 2-Oxoadipate => CO2 + NADH + Glutaryl-CoA | cytosol | 1.8.1.4, 1.6.4.3 | QQR11797_1 or QQR12057_1 or QQR12271_1 or QQR12274_1 or QQR13059_1 | -
Glutaryl-CoA:dihydrolipoamide S-succinyltransferase | Dihydrolipoamide + Glutaryl-CoA <=> H+ + CoA + S-Glutaryldihydrolipoamide | cytosol | 2.3.1.61 | QQR12271_1 | -
dihydrolipoylprotein:NAD+ oxidoreductase | NAD + Dihydrolipolprotein <=> H+ + NADH + Lipoylprotein | cytosol | 1.8.1.4, 1.6.4.3 | QQR11797_1 or QQR12057_1 or QQR12274_1 or QQR13059_1 | -
2-Oxoglutarate dehydrogenase complex | NAD + 2-Oxoglutarate + CoA => CO2 + NADH + Succinyl-CoA | cytosol | 1.8.1.4, 1.6.4.3 | QQR11797_1 or QQR12057_1 or QQR12271_1 or QQR12274_1 or QQR13059_1 | -
succinyl-CoA:enzyme N6-(dihydrolipoyl)lysine S-succinyltransferase | Succinyl-CoA + Dihydrolipoamide <=> CoA + S-Succinyldihydrolipoamide | cytosol | 2.3.1.61 | QQR12271_1 | -
enzyme N6-(dihydrolipoyl)lysine:NAD+ oxidoreductase | NAD + Dihydrolipoamide-E <=> H+ + NADH + Enzyme N6-(lipoyl)lysine | cytosol | 1.8.1.4, 1.6.4.3 | QQR11797_1 or QQR12057_1 or QQR12274_1 or QQR13059_1 | -

Genes: QQR12054_1, QQR12055_1, QQR12272_1, QQR11797_1, QQR12056_1, QQR12057_1, QQR12271_1, QQR12274_1, QQR13059_1